ML_bin_9_pep (JianfengLiu1/Biohydrogen_GEMs_iMeta): Aromatic Compound degradation
Organism: an organism or community that the file does not name
3 reactions.
The model file names no subsystems; reactions are grouped by the subsystem or pathway that their identifiers have in BiGG, VMH, KEGG or MetaCyc, so a group may be only a fragment of its pathway.

reaction | equation | compartment | EC | gene rule | PMID
Benzoylsuccinyl-CoA thiolase | Coenzyme A + 4 H+ + O-Succinylbenzoyl-CoA <-> Benzoyl-CoA + Succinyl-CoA | cytosol | - | - | -
Succinyl:benzoate CoA transferase | Benzoate + 4 H+ + Succinyl-CoA <-> Benzoyl-CoA + Succinate | cytosol | - | - | -
Benzaldehyde dehydrogenase | Benzaldehyde + H2O + Nicotinamide adenine dinucleotide <-> Benzoate + 2 H+ + Nicotinamide adenine dinucleotide - reduced | cytosol | 1.2.1.28, 1.2.1.29 | - | -